# Cardiolipin Biosynthesis CL(i-13:0/i-24:0/a-13:0/i-22:0) (SMP0060536, PW061486)

Organism: Homo sapiens
Category: Disease

## Reactions
1. NADH + Dihydroxyacetone phosphate + Hydrogen Ion => NAD + Glycerol 3-phosphate; catalyst: Glycerol-3-phosphate dehydrogenase [NAD(+)], cytoplasmic (GPD1)
2. Isotridecanoyl-CoA + Glycerol 3-phosphate => Coenzyme A + LPA(i-13:0/0:0); catalyst: Glycerol-3-phosphate acyltransferase 1, mitochondrial (GPAM)
3. Isotetracosanoyl-CoA + LPA(i-13:0/0:0) => Coenzyme A + PA(i-13:0/i-24:0); catalyst: 1-acyl-sn-glycerol-3-phosphate acyltransferase epsilon (AGPAT5)
4. Cytidine triphosphate + PA(i-13:0/i-24:0) => CDP-DG(i-13:0/i-24:0) + Pyrophosphate; catalyst: Phosphatidate cytidylyltransferase 2 (CDS2); EC 2.7.7.41
5. CDP-DG(i-13:0/i-24:0) + Glycerol 3-phosphate => Cytidine monophosphate + PGP(i-13:0/i-24:0); catalyst: CDP-diacylglycerol--glycerol-3-phosphate 3-phosphatidyltransferase, mitochondrial (PGS1); EC 2.7.8.5
6. Water + PGP(i-13:0/i-24:0) => PG(i-13:0/i-24:0) + Phosphate; catalyst: Phosphatidylglycerophosphatase and protein-tyrosine phosphatase 1 (PTPMT1)
7. CDP-DG(a-13:0/i-22:0) + PG(i-13:0/i-24:0) => Cytidine monophosphate + CL(i-13:0/i-24:0/a-13:0/i-22:0); catalyst: Cardiolipin synthase (CRLS1)

## Linked pathways
Glycolysis via Dihydroxyacetone phosphate

## Proteins
Phosphatidate cytidylyltransferase 2 (CDS2, O95674); Cardiolipin synthase (CRLS1, Q9UJA2); CDP-diacylglycerol--glycerol-3-phosphate 3-phosphatidyltransferase, mitochondrial (PGS1, Q32NB8); Glycerol-3-phosphate acyltransferase 1, mitochondrial (GPAM, Q9HCL2); Glycerol-3-phosphate dehydrogenase [NAD(+)], cytoplasmic (GPD1, P21695); Phosphatidylglycerophosphatase and protein-tyrosine phosphatase 1 (PTPMT1, Q8WUK0); 1-acyl-sn-glycerol-3-phosphate acyltransferase epsilon (AGPAT5, Q9NUQ2)

## Metabolites
CDP-DG(a-13:0/i-22:0); CDP-DG(i-13:0/i-24:0); CL(i-13:0/i-24:0/a-13:0/i-22:0); Coenzyme A; Cytidine monophosphate; Cytidine triphosphate; Dihydroxyacetone phosphate; Glycerol 3-phosphate; Hydrogen Ion; Isotetracosanoyl-CoA; Isotridecanoyl-CoA; LPA(i-13:0/0:0); NAD; NADH; PA(i-13:0/i-24:0); PG(i-13:0/i-24:0); PGP(i-13:0/i-24:0); Phosphate; Pyrophosphate; Water

## Summary
Cardiolipin (CL) is an important component of the inner mitochondrial membrane where it constitutes about 20% of the total lipid composition. It is essential for the optimal function of numerous enzymes that are involved in mitochondrial energy metabolism. (Wikipedia) Cardiolipin biosynthesis occurs mainly in the mitochondria, but there also exists an alternative synthesis route for CDP-diacylglycerol that takes place in the endoplasmic reticulum. This second route may supplement this pathway. All membrane-localized enzymes are coloured dark green in the image. First, dihydroxyacetone phosphate (or glycerone phosphate) from glycolysis is used by the cytosolic enzyme glycerol-3-phosphate dehydrogenase [NAD(+)] to synthesize sn-glycerol 3-phosphate. Second, the mitochondrial outer membrane enzyme glycerol-3-phosphate acyltransferase esterifies an acyl-group to the sn-1 position of sn-glycerol 3-phosphate to form 1-acyl-sn-glycerol 3-phosphate (lysophosphatidic acid or LPA). Third, the enzyme 1-acyl-sn-glycerol-3-phosphate acyltransferase converts LPA into phosphatidic acid (PA or 1,2-diacyl-sn-glycerol 3-phosphate) by esterifying an acyl-group to the sn-2 position of the glycerol backbone. PA is then transferred to the inner mitochondrial membrane to continue cardiolipin synthesis. Fourth, magnesium-dependent phosphatidate cytidylyltransferase catalyzes the conversion of PA into CDP-diacylglycerol. Fifth, CDP-diacylglycerol--glycerol-3-phosphate 3-phosphatidyltransferase synthesizes phosphatidylglycerophosphate (PGP). Sixth, phosphatidylglycerophosphatase and protein-tyrosine phosphatase dephosphorylates PGP to form phosphatidylglycerol (PG). Last, cardiolipin synthase catalyzes the synthesis of cardiolipin by transferring a phosphatidyl group from a second CDP-diacylglycerol to PG. It requires a divalent metal cation cofactor. Newly synthesized cardiolipins undergo remodeling, a process carried out by the enzyme tafazzin. A mutated tafazzin gene disrupts this post-synthetic remodeling and causes Barth syndrome (BTHS), an X-linked human disease (PMID: 16973164). BTHS patients seem to lack acyl specificity and consequently, many potential cardiolipin species can exist (PMID: 16226238).

## References
PMID 16678169, PMID 21173190, PMID 22409430, PMID 18238778, PMID 16460752, PMID 24549054, PMID 7772607, PMID 14702039, PMID 17974005